Arginine and proline metabolism in an organism that the file does not name
Subsystem of Bacteroides_vulgatus (ChildrenGutMicrobialGEMs), a genome-scale metabolic model of an organism that the file does not name. It holds 19 reactions.

1. L-Arginine carboxy-lyase, EC 4.1.1.19
   H+ + L-Arginine => CO2 + Agmatine  (cytosol)
   KEGG R00566

2. Agmatine iminohydrolase, EC 3.5.3.12
   H2O + Agmatine => NH3 + N-Carbamoylputrescine  (cytosol)
   KEGG R01416

3. L-Proline:NAD+ 5-oxidoreductase, EC 1.5.1.2
   NAD + L-Proline <=> H+ + NADH + 1-Pyrroline-5-carboxylate  (cytosol)
   KEGG R01248

4. L-Proline:NADP+ 5-oxidoreductase, EC 1.5.1.2
   NADP + L-Proline <=> H+ + NADPH + 1-Pyrroline-5-carboxylate  (cytosol)
   KEGG R01251

5. N2-Acetyl-L-ornithine:2-oxoglutarate aminotransferase, EC 2.6.1.11
   2-Oxoglutarate + N-Acetylornithine <=> L-Glutamate + 2-Acetamido-5-oxopentanoate  (cytosol)
   KEGG R02283

6. ATP:L-glutamate 5-phosphotransferase, EC 2.7.2.11
   H+ + ATP + L-Glutamate <=> ADP + L-Glutamyl 5-phosphate  (cytosol)
   KEGG R00239

7. L-Glutamate-5-semialdehyde:NADP+ 5-oxidoreductase (phosphorylationg), EC 1.2.1.41
   NADPH + L-Glutamyl 5-phosphate => NADP + Phosphate + L-Glutamate5-semialdehyde  (cytosol)
   KEGG R03313

8. L-Glutamate 5-semialdehyde:NAD+ oxidoreductase, EC 1.5.1.12
   H2O + NAD + L-Glutamate5-semialdehyde => 2 H+ + NADH + L-Glutamate  (cytosol)
   KEGG R00245

9. L-Ornithine:2-oxo-acid aminotransferase, EC 2.6.1.13
   2-Oxoglutarate + Ornithine <=> L-Glutamate + L-Glutamate5-semialdehyde  (cytosol)
   KEGG R00667

10. L-glutamate 5-semialdehyde dehydratase (spontaneous)
   L-Glutamate5-semialdehyde => H+ + H2O + 1-Pyrroline-5-carboxylate  (cytosol)
   Genes: unknown gene
   KEGG R03314

11. 4-Guanidinobutanamide amidohydrolase, EC 3.5.1.4
   H2O + 4-Guanidinobutanamide => NH3 + 4-Guanidinobutanoate  (cytosol)
   KEGG R03180

12. L-Arginine amidinohydrolase, EC 3.5.3.1
   L-Arginine + H2O => Ornithine + Urea  (cytosol)
   KEGG R00551

13. Carbamoyl-phosphate:L-ornithine carbamoyltransferase, EC 2.1.3.3
   Carbamoylphosphate + Ornithine => 2 H+ + Phosphate + Citrulline  (cytosol)
   KEGG R01398

14. N-(omega)-Hydroxyarginine,NADPH:oxygen oxidoreductase(nitric-oxide-forming), EC 1.14.13.39
   2 H2O + NADP + 2 Citrulline + 2 NO => H+ + NADPH + 2 O2 + 2 N-(omega)-Hydroxyarginine  (cytosol)
   Genes: unknown gene
   KEGG R00111

15. N2-Acetyl-L-ornithine amidohydrolase, EC 3.5.1.14
   H2O + N-Acetylornithine <=> Acetate + Ornithine  (cytosol)
   KEGG R00669

16. L-Ornithine carboxy-lyase, EC 4.1.1.17
   H+ + Ornithine => CO2 + Putrescine  (cytosol)
   Genes: unknown gene
   KEGG R00670

17. ATP:N-acetyl-L-glutamate 5-phosphotransferase, EC 2.7.2.8
   H+ + ATP + N-Acetyl-L-glutamate <=> ADP + n-acetylglutamyl-phosphate  (cytosol)
   KEGG R02649

18. N-Acetyl-L-glutamate-5-semialdehyde:NADP+ 5-oxidoreductase, EC 1.2.1.38
   NADPH + n-acetylglutamyl-phosphate => NADP + Phosphate + 2-Acetamido-5-oxopentanoate  (cytosol)
   KEGG R03443

19. trans-4-Hydroxy-L-proline:NAD+ oxidoreductase, EC 1.5.-.-
   FAD + trans-4-Hydroxy-L-proline <=> FADH2 + 3-Hydroxy-L-1-pyrroline-5-carboxylate  (cytosol)
   KEGG R03295